Pathway: Degradation of aromatic compounds - Sphingomonas sp. M1-B02
KEGG pathway spmb01220
Organism: Sphingomonas sp. M1-B02 (Prokaryotes > Bacteria > Alphaproteobacteria > Sphingomonas)
The steps and any description are KEGG's general ones. This genome's genes are matched to them by orthology.
Only part of this genome's gene assignments is listed here.
Class: Pathway map

[Reactions]
* trans-Cinnamate => cis-3-(3-Carboxyethenyl)-3,5-cyclohexadiene-1,2-diol. trans-Cinnamate + Oxygen + NADH + H+ <=> cis-3-(3-Carboxyethenyl)-3,5-cyclohexadiene-1,2-diol + NAD+ (R06783, EC 1.14.12.19). Catalysed by 3-phenylpropionate/trans-cinnamate dioxygenase ferredoxin reductase component: OKW87_06595.
* 4-Hydroxybenzoate => 3,4-Dihydroxybenzoate. 4-Hydroxybenzoate + Oxygen + NADPH + H+ <=> 3,4-Dihydroxybenzoate + NADP+ + H2O (R01298, EC 1.14.13.2). Catalysed by p-hydroxybenzoate 3-monooxygenase: pobA (OKW87_11780).
* Phenylpropanoate => cis-3-(Carboxy-ethyl)-3,5-cyclo-hexadiene-1,2-diol. Phenylpropanoate + Oxygen + NADH + H+ <=> cis-3-(Carboxy-ethyl)-3,5-cyclo-hexadiene-1,2-diol + NAD+ (R06782, EC 1.14.12.19). Catalysed by 3-phenylpropionate/trans-cinnamate dioxygenase ferredoxin reductase component: OKW87_06595.
